One subsystem of DrugDeletion (sysbiolux/ISB705MetabolicNetworkModeling), a genome-scale metabolic model of Homo sapiens: 1014 reactions and 154 genes (part 4 of 6).

reaction | equation | compartment | EC | gene rule | PMID
Y+Lat2 Utilized Transport | Sodium [extracellular space] + L-Threonine [extracellular space] + L-Lysine [cytosol] -> Sodium [cytosol] + L-Threonine [cytosol] + L-Lysine [extracellular space] | several | - | SLC7A6 | 14770309, 14770310
Amino Acid-Polyamine-Organocation (Apc) Tcdb:2.A.3.8.15 | L-Lysine [extracellular space] + L-Valine [cytosol] -> L-Lysine [cytosol] + L-Valine [extracellular space] | several | - | SLC7A9 | 14770309, 14770310
Y+Lat2 Utilized Transport | Sodium [extracellular space] + L-Lysine [cytosol] + L-Isoleucine [extracellular space] -> Sodium [cytosol] + L-Lysine [extracellular space] + L-Isoleucine [cytosol] | several | - | SLC7A6 | 14770309, 14770310
Amino Acid-Polyamine-Organocation (Apc) Tcdb:2.A.3.8.1 | L-Serine [extracellular space] + L-Isoleucine [cytosol] <-> L-Serine [cytosol] + L-Isoleucine [extracellular space] | several | - | SLC7A5 | 14770309, 14770310
Amino Acid-Polyamine-Organocation (Apc) Tcdb:2.A.3.8.1 | L-Isoleucine [cytosol] + L-Methionine [extracellular space] <-> L-Methionine [cytosol] + L-Isoleucine [extracellular space] | several | - | SLC7A5 | 14770309, 14770310
Amino Acid-Polyamine-Organocation (Apc) Tcdb:2.A.3.8.1 | L-Isoleucine [cytosol] + L-Tryptophan [extracellular space] <-> L-Isoleucine [extracellular space] + L-Tryptophan [cytosol] | several | - | SLC7A5 | 14770309, 14770310
Amino Acid-Polyamine-Organocation (Apc) Tcdb:2.A.3.8.1 | L-Isoleucine [cytosol] + L-Phenylalanine [extracellular space] <-> L-Isoleucine [extracellular space] + L-Phenylalanine [cytosol] | several | - | SLC7A5 | 14770309, 14770310
Amino Acid-Polyamine-Organocation (Apc) Tcdb:2.A.3.8.1 | L-Threonine [extracellular space] + L-Isoleucine [cytosol] <-> L-Threonine [cytosol] + L-Isoleucine [extracellular space] | several | - | SLC7A5 | 14770309, 14770310
Y+Lat2 Utilized Transport | Sodium [extracellular space] + L-Glutamine [cytosol] + L-Isoleucine [extracellular space] -> Sodium [cytosol] + L-Glutamine [extracellular space] + L-Isoleucine [cytosol] | several | - | SLC7A6 | 14770309, 14770310
Y+Lat2 Utilized Transport | Sodium [extracellular space] + L-Isoleucine [cytosol] + L-Methionine [extracellular space] -> Sodium [cytosol] + L-Methionine [cytosol] + L-Isoleucine [extracellular space] | several | - | SLC7A6 | 14770309, 14770310
Y+Lat2 Utilized Transport | Sodium [extracellular space] + L-Serine [cytosol] + L-Isoleucine [extracellular space] -> Sodium [cytosol] + L-Serine [extracellular space] + L-Isoleucine [cytosol] | several | - | SLC7A6 | 14770309, 14770310
Y+Lat2 Utilized Transport | Sodium [extracellular space] + L-Isoleucine [cytosol] + L-Tryptophan [extracellular space] -> Sodium [cytosol] + L-Isoleucine [extracellular space] + L-Tryptophan [cytosol] | several | - | SLC7A6 | 14770309, 14770310
Y+Lat2 Utilized Transport | Sodium [extracellular space] + L-Methionine [cytosol] + L-Isoleucine [extracellular space] -> Sodium [cytosol] + L-Isoleucine [cytosol] + L-Methionine [extracellular space] | several | - | SLC7A6 | 14770309, 14770310
Y+Lat2 Utilized Transport | Sodium [extracellular space] + L-Isoleucine [cytosol] + L-Phenylalanine [extracellular space] -> Sodium [cytosol] + L-Isoleucine [extracellular space] + L-Phenylalanine [cytosol] | several | - | SLC7A6 | 14770309, 14770310
Y+Lat2 Utilized Transport | Sodium [extracellular space] + L-Isoleucine [extracellular space] + L-Tryptophan [cytosol] -> Sodium [cytosol] + L-Isoleucine [cytosol] + L-Tryptophan [extracellular space] | several | - | SLC7A6 | 14770309, 14770310
Y+Lat2 Utilized Transport | Sodium [extracellular space] + L-Isoleucine [cytosol] + L-Tyrosine [extracellular space] -> Sodium [cytosol] + L-Tyrosine [cytosol] + L-Isoleucine [extracellular space] | several | - | SLC7A6 | 14770309, 14770310
Y+Lat2 Utilized Transport | Sodium [extracellular space] + L-Isoleucine [extracellular space] + L-Phenylalanine [cytosol] -> Sodium [cytosol] + L-Isoleucine [cytosol] + L-Phenylalanine [extracellular space] | several | - | SLC7A6 | 14770309, 14770310
Y+Lat2 Utilized Transport | Sodium [extracellular space] + L-Isoleucine [cytosol] + L-Leucine [extracellular space] -> Sodium [cytosol] + L-Isoleucine [extracellular space] + L-Leucine [cytosol] | several | - | SLC7A6 | 14770309, 14770310
Y+Lat2 Utilized Transport | Sodium [extracellular space] + L-Tyrosine [cytosol] + L-Isoleucine [extracellular space] -> Sodium [cytosol] + L-Isoleucine [cytosol] + L-Tyrosine [extracellular space] | several | - | SLC7A6 | 14770309, 14770310
Y+Lat2 Utilized Transport | Sodium [extracellular space] + L-Isoleucine [cytosol] + L-Valine [extracellular space] -> Sodium [cytosol] + L-Isoleucine [extracellular space] + L-Valine [cytosol] | several | - | SLC7A6 | 14770309, 14770310
Y+Lat2 Utilized Transport | Sodium [extracellular space] + L-Isoleucine [extracellular space] + L-Leucine [cytosol] -> Sodium [cytosol] + L-Isoleucine [cytosol] + L-Leucine [extracellular space] | several | - | SLC7A6 | 14770309, 14770310
Y+Lat2 Utilized Transport | Sodium [extracellular space] + L-Threonine [extracellular space] + L-Isoleucine [cytosol] -> Sodium [cytosol] + L-Threonine [cytosol] + L-Isoleucine [extracellular space] | several | - | SLC7A6 | 14770309, 14770310
Y+Lat2 Utilized Transport | Sodium [extracellular space] + L-Isoleucine [extracellular space] + L-Proline [cytosol] -> Sodium [cytosol] + L-Isoleucine [cytosol] + L-Proline [extracellular space] | several | - | SLC7A6 | 14770309, 14770310
Amino Acid-Polyamine-Organocation (Apc) Tcdb:2.A.3.8.15 | L-Lysine [extracellular space] + L-Isoleucine [cytosol] -> L-Lysine [cytosol] + L-Isoleucine [extracellular space] | several | - | SLC7A9 | 14770309, 14770310
Y+Lat2 Utilized Transport | Sodium [extracellular space] + L-Isoleucine [extracellular space] + L-Valine [cytosol] -> Sodium [cytosol] + L-Isoleucine [cytosol] + L-Valine [extracellular space] | several | - | SLC7A6 | 14770309, 14770310
Amino Acid-Polyamine-Organocation (Apc) Tcdb:2.A.3.8.1 | L-Serine [extracellular space] + L-Valine [cytosol] <-> L-Serine [cytosol] + L-Valine [extracellular space] | several | - | SLC7A5 | 14770309, 14770310
Amino Acid-Polyamine-Organocation (Apc) Tcdb:2.A.3.8.1 | L-Serine [extracellular space] + L-Methionine [cytosol] <-> L-Serine [cytosol] + L-Methionine [extracellular space] | several | - | SLC7A5 | 14770309, 14770310
L-Methionine Transport via Diffusion (Extracellular to Cytosol) | L-Methionine [extracellular space] <-> L-Methionine [cytosol] | several | - | SLC43A1 or SLC43A2 | 12930836, 14624363, 15659399
Amino Acid-Polyamine-Organocation (Apc) Tcdb:2.A.3.8.1 | L-Tryptophan [cytosol] + L-Methionine [extracellular space] <-> L-Methionine [cytosol] + L-Tryptophan [extracellular space] | several | - | SLC7A5 | 14770309, 14770310
Amino Acid-Polyamine-Organocation (Apc) Tcdb:2.A.3.8.1 | L-Methionine [extracellular space] + L-Phenylalanine [cytosol] <-> L-Methionine [cytosol] + L-Phenylalanine [extracellular space] | several | - | SLC7A5 | 14770309, 14770310
Amino Acid-Polyamine-Organocation (Apc) Tcdb:2.A.3.8.1 | L-Tyrosine [cytosol] + L-Methionine [extracellular space] <-> L-Methionine [cytosol] + L-Tyrosine [extracellular space] | several | - | SLC7A5 | 14770309, 14770310
Amino Acid-Polyamine-Organocation (Apc) Tcdb:2.A.3.8.1 | L-Methionine [extracellular space] + L-Proline [cytosol] <-> L-Methionine [cytosol] + L-Proline [extracellular space] | several | - | SLC7A5 | 14770309, 14770310
Amino Acid-Polyamine-Organocation (Apc) Tcdb:2.A.3.8.1 | L-Methionine [extracellular space] + L-Valine [cytosol] <-> L-Methionine [cytosol] + L-Valine [extracellular space] | several | - | SLC7A5 | 14770309, 14770310
Amino Acid-Polyamine-Organocation (Apc) Tcdb:2.A.3.8.1 | L-Threonine [cytosol] + L-Methionine [extracellular space] <-> L-Threonine [extracellular space] + L-Methionine [cytosol] | several | - | SLC7A5 | 14770309, 14770310
Y+Lat2 Utilized Transport | Sodium [extracellular space] + L-Methionine [cytosol] + L-Tryptophan [extracellular space] -> Sodium [cytosol] + L-Tryptophan [cytosol] + L-Methionine [extracellular space] | several | - | SLC7A6 | 14770309, 14770310
Y+Lat2 Utilized Transport | Sodium [extracellular space] + L-Tyrosine [cytosol] + L-Methionine [extracellular space] -> Sodium [cytosol] + L-Methionine [cytosol] + L-Tyrosine [extracellular space] | several | - | SLC7A6 | 14770309, 14770310
Y+Lat2 Utilized Transport | Sodium [extracellular space] + L-Methionine [cytosol] + L-Phenylalanine [extracellular space] -> Sodium [cytosol] + L-Methionine [extracellular space] + L-Phenylalanine [cytosol] | several | - | SLC7A6 | 14770309, 14770310
Y+Lat2 Utilized Transport | Sodium [extracellular space] + L-Methionine [extracellular space] + L-Proline [cytosol] -> Sodium [cytosol] + L-Methionine [cytosol] + L-Proline [extracellular space] | several | - | SLC7A6 | 14770309, 14770310
Y+Lat2 Utilized Transport | Sodium [extracellular space] + L-Methionine [cytosol] + L-Proline [extracellular space] -> Sodium [cytosol] + L-Methionine [extracellular space] + L-Proline [cytosol] | several | - | SLC7A6 | 14770309, 14770310
Y+Lat2 Utilized Transport | Sodium [extracellular space] + L-Methionine [extracellular space] + L-Valine [cytosol] -> Sodium [cytosol] + L-Methionine [cytosol] + L-Valine [extracellular space] | several | - | SLC7A6 | 14770309, 14770310
Y+Lat2 Utilized Transport | Sodium [extracellular space] + L-Methionine [cytosol] + L-Valine [extracellular space] -> Sodium [cytosol] + L-Methionine [extracellular space] + L-Valine [cytosol] | several | - | SLC7A6 | 14770309, 14770310
Y+Lat2 Utilized Transport | Sodium [extracellular space] + L-Threonine [cytosol] + L-Methionine [extracellular space] -> Sodium [cytosol] + L-Threonine [extracellular space] + L-Methionine [cytosol] | several | - | SLC7A6 | 14770309, 14770310
Y+Lat2 Utilized Transport | Sodium [extracellular space] + L-Threonine [extracellular space] + L-Methionine [cytosol] -> Sodium [cytosol] + L-Threonine [cytosol] + L-Methionine [extracellular space] | several | - | SLC7A6 | 14770309, 14770310
Y+Lat2 Utilized Transport | Sodium [extracellular space] + Ornithine [cytosol] + L-Methionine [extracellular space] -> Sodium [cytosol] + L-Methionine [cytosol] + Ornithine [extracellular space] | several | - | SLC7A6 | 14770309, 14770310
Amino Acid-Polyamine-Organocation (Apc) Tcdb:2.A.3.8.15 | L-Glutamine [cytosol] + Ornithine [extracellular space] -> Ornithine [cytosol] + L-Glutamine [extracellular space] | several | - | SLC7A9 | 14770309, 14770310
Y+Lat2 Utilized Transport | Sodium [extracellular space] + Ornithine [cytosol] + L-Serine [extracellular space] -> Sodium [cytosol] + L-Serine [cytosol] + Ornithine [extracellular space] | several | - | SLC7A6 | 14770309, 14770310
Amino Acid-Polyamine-Organocation (Apc) Tcdb:2.A.3.8.1 | L-Serine [extracellular space] + L-Tryptophan [cytosol] <-> L-Serine [cytosol] + L-Tryptophan [extracellular space] | several | - | SLC7A5 | 14770309, 14770310
Amino Acid-Polyamine-Organocation (Apc) Tcdb:2.A.3.8.1 | L-Serine [extracellular space] + L-Phenylalanine [cytosol] <-> L-Serine [cytosol] + L-Phenylalanine [extracellular space] | several | - | SLC7A5 | 14770309, 14770310
Transport of L-Phenylalanine  via Sodium Symport | Sodium [extracellular space] + L-Phenylalanine [extracellular space] -> Sodium [cytosol] + L-Phenylalanine [cytosol] | several | - | (SLC38A2) or (SLC7A3) or (SLC6A14) or (SLC7A2) or (SLC38A1) or (SLC7A1) or (SLC38A4) or ((SLC6A19) and (CLTRN or ACE2)) | 10747860, 10891391, 10930503, 11325958, 11342143, 11414754, 11591158, 11891586, 12049641, 1348489, 14770310, 7534987, 8954799
Amino Acid-Polyamine-Organocation (Apc) Tcdb:2.A.3.8.1 | L-Phenylalanine [cytosol] + L-Tryptophan [extracellular space] <-> L-Tryptophan [cytosol] + L-Phenylalanine [extracellular space] | several | - | SLC7A5 | 14770309, 14770310
Amino Acid-Polyamine-Organocation (Apc) Tcdb:2.A.3.8.1 | L-Tyrosine [cytosol] + L-Phenylalanine [extracellular space] <-> L-Phenylalanine [cytosol] + L-Tyrosine [extracellular space] | several | - | SLC7A5 | 14770309, 14770310
Amino Acid-Polyamine-Organocation (Apc) Tcdb:2.A.3.8.1 | L-Phenylalanine [extracellular space] + L-Proline [cytosol] <-> L-Phenylalanine [cytosol] + L-Proline [extracellular space] | several | - | SLC7A5 | 14770309, 14770310
Amino Acid-Polyamine-Organocation (Apc) Tcdb:2.A.3.8.1 | L-Phenylalanine [extracellular space] + L-Valine [cytosol] <-> L-Phenylalanine [cytosol] + L-Valine [extracellular space] | several | - | SLC7A5 | 14770309, 14770310
Y+Lat2 Utilized Transport | Sodium [extracellular space] + L-Phenylalanine [cytosol] + L-Tryptophan [extracellular space] -> Sodium [cytosol] + L-Tryptophan [cytosol] + L-Phenylalanine [extracellular space] | several | - | SLC7A6 | 14770309, 14770310
Y+Lat2 Utilized Transport | Sodium [extracellular space] + L-Serine [cytosol] + L-Phenylalanine [extracellular space] -> Sodium [cytosol] + L-Serine [extracellular space] + L-Phenylalanine [cytosol] | several | - | SLC7A6 | 14770309, 14770310
Y+Lat2 Utilized Transport | Sodium [extracellular space] + L-Phenylalanine [cytosol] + L-Tyrosine [extracellular space] -> Sodium [cytosol] + L-Tyrosine [cytosol] + L-Phenylalanine [extracellular space] | several | - | SLC7A6 | 14770309, 14770310
Y+Lat2 Utilized Transport | Sodium [extracellular space] + L-Tryptophan [cytosol] + L-Phenylalanine [extracellular space] -> Sodium [cytosol] + L-Phenylalanine [cytosol] + L-Tryptophan [extracellular space] | several | - | SLC7A6 | 14770309, 14770310
Y+Lat2 Utilized Transport | Sodium [extracellular space] + L-Phenylalanine [cytosol] + L-Proline [extracellular space] -> Sodium [cytosol] + L-Phenylalanine [extracellular space] + L-Proline [cytosol] | several | - | SLC7A6 | 14770309, 14770310
Y+Lat2 Utilized Transport | Sodium [extracellular space] + L-Tyrosine [cytosol] + L-Phenylalanine [extracellular space] -> Sodium [cytosol] + L-Phenylalanine [cytosol] + L-Tyrosine [extracellular space] | several | - | SLC7A6 | 14770309, 14770310
Y+Lat2 Utilized Transport | Sodium [extracellular space] + L-Phenylalanine [cytosol] + L-Valine [extracellular space] -> Sodium [cytosol] + L-Phenylalanine [extracellular space] + L-Valine [cytosol] | several | - | SLC7A6 | 14770309, 14770310
Y+Lat2 Utilized Transport | Sodium [extracellular space] + L-Phenylalanine [extracellular space] + L-Proline [cytosol] -> Sodium [cytosol] + L-Phenylalanine [cytosol] + L-Proline [extracellular space] | several | - | SLC7A6 | 14770309, 14770310
Y+Lat2 Utilized Transport | Sodium [extracellular space] + L-Threonine [extracellular space] + L-Phenylalanine [cytosol] -> Sodium [cytosol] + L-Threonine [cytosol] + L-Phenylalanine [extracellular space] | several | - | SLC7A6 | 14770309, 14770310
Y+Lat2 Utilized Transport | Sodium [extracellular space] + L-Threonine [cytosol] + L-Phenylalanine [extracellular space] -> Sodium [cytosol] + L-Threonine [extracellular space] + L-Phenylalanine [cytosol] | several | - | SLC7A6 | 14770309, 14770310
Transport of Methyl-Histidine by System L Transport (Lat2) | L-Phenylalanine [cytosol] + 3-Methylhistidine [extracellular space] <-> L-Phenylalanine [extracellular space] + 3-Methylhistidine [cytosol] | several | - | - | 2506342
Transport of Methyl-Histidine by System N Transport | Sodium [cytosol] + 3-Methylhistidine [cytosol] <-> Sodium [extracellular space] + 3-Methylhistidine [extracellular space] | several | - | - | 2506342
Y+Lat2 Utilized Transport | Sodium [extracellular space] + L-Histidine [cytosol] + L-Phenylalanine [extracellular space] -> Sodium [cytosol] + L-Histidine [extracellular space] + L-Phenylalanine [cytosol] | several | - | SLC7A6 | 14770309, 14770310
Y+Lat2 Utilized Transport | Sodium [extracellular space] + L-Citrulline [cytosol] + L-Phenylalanine [extracellular space] -> Sodium [cytosol] + L-Phenylalanine [cytosol] + L-Citrulline [extracellular space] | several | - | SLC7A6 | 14770309, 14770310
Amino Acid-Polyamine-Organocation (Apc) Tcdb:2.A.3.8.1 | L-Serine [extracellular space] + L-Threonine [cytosol] <-> L-Serine [cytosol] + L-Threonine [extracellular space] | several | - | SLC7A5 | 14770309, 14770310
Amino Acid-Polyamine-Organocation (Apc) Tcdb:2.A.3.8.1 | L-Serine [extracellular space] + L-Tyrosine [cytosol] <-> L-Serine [cytosol] + L-Tyrosine [extracellular space] | several | - | SLC7A5 | 14770309, 14770310
Amino Acid-Polyamine-Organocation (Apc) Tcdb:2.A.3.8.1 | L-Serine [extracellular space] + L-Proline [cytosol] <-> L-Serine [cytosol] + L-Proline [extracellular space] | several | - | SLC7A5 | 14770309, 14770310
Amino Acid-Polyamine-Organocation (Apc) Tcdb:2.A.3.8.1 | L-Proline [cytosol] + L-Tryptophan [extracellular space] <-> L-Tryptophan [cytosol] + L-Proline [extracellular space] | several | - | SLC7A5 | 14770309, 14770310
Amino Acid-Polyamine-Organocation (Apc) Tcdb:2.A.3.8.1 | L-Threonine [cytosol] + L-Proline [extracellular space] <-> L-Threonine [extracellular space] + L-Proline [cytosol] | several | - | SLC7A5 | 14770309, 14770310
Y+Lat2 Utilized Transport | Sodium [extracellular space] + L-Proline [cytosol] + L-Tryptophan [extracellular space] -> Sodium [cytosol] + L-Tryptophan [cytosol] + L-Proline [extracellular space] | several | - | SLC7A6 | 14770309, 14770310
Y+Lat2 Utilized Transport | Sodium [extracellular space] + L-Serine [cytosol] + L-Proline [extracellular space] -> Sodium [cytosol] + L-Serine [extracellular space] + L-Proline [cytosol] | several | - | SLC7A6 | 14770309, 14770310
Y+Lat2 Utilized Transport | Sodium [extracellular space] + L-Proline [cytosol] + L-Tyrosine [extracellular space] -> Sodium [cytosol] + L-Tyrosine [cytosol] + L-Proline [extracellular space] | several | - | SLC7A6 | 14770309, 14770310
Y+Lat2 Utilized Transport | Sodium [extracellular space] + L-Tryptophan [cytosol] + L-Proline [extracellular space] -> Sodium [cytosol] + L-Proline [cytosol] + L-Tryptophan [extracellular space] | several | - | SLC7A6 | 14770309, 14770310
Y+Lat2 Utilized Transport | Sodium [extracellular space] + L-Proline [cytosol] + L-Valine [extracellular space] -> Sodium [cytosol] + L-Proline [extracellular space] + L-Valine [cytosol] | several | - | SLC7A6 | 14770309, 14770310
Y+Lat2 Utilized Transport | Sodium [extracellular space] + L-Tyrosine [cytosol] + L-Proline [extracellular space] -> Sodium [cytosol] + L-Proline [cytosol] + L-Tyrosine [extracellular space] | several | - | SLC7A6 | 14770309, 14770310
Y+Lat2 Utilized Transport | Sodium [extracellular space] + L-Threonine [extracellular space] + L-Proline [cytosol] -> Sodium [cytosol] + L-Threonine [cytosol] + L-Proline [extracellular space] | several | - | SLC7A6 | 14770309, 14770310
Y+Lat2 Utilized Transport | Sodium [extracellular space] + L-Proline [extracellular space] + L-Valine [cytosol] -> Sodium [cytosol] + L-Proline [cytosol] + L-Valine [extracellular space] | several | - | SLC7A6 | 14770309, 14770310
Amino Acid-Polyamine-Organocation (Apc) Tcdb:2.A.3.8.1 | L-Tryptophan [extracellular space] + L-Valine [cytosol] <-> L-Tryptophan [cytosol] + L-Valine [extracellular space] | several | - | SLC7A5 | 14770309, 14770310
Amino Acid-Polyamine-Organocation (Apc) Tcdb:2.A.3.8.1 | L-Tyrosine [cytosol] + L-Tryptophan [extracellular space] <-> L-Tryptophan [cytosol] + L-Tyrosine [extracellular space] | several | - | SLC7A5 | 14770309, 14770310
Amino Acid-Polyamine-Organocation (Apc) Tcdb:2.A.3.8.1 | L-Threonine [cytosol] + L-Tryptophan [extracellular space] <-> L-Threonine [extracellular space] + L-Tryptophan [cytosol] | several | - | SLC7A5 | 14770309, 14770310
Y+Lat2 Utilized Transport | Sodium [extracellular space] + L-Threonine [extracellular space] + L-Tryptophan [cytosol] -> Sodium [cytosol] + L-Threonine [cytosol] + L-Tryptophan [extracellular space] | several | - | SLC7A6 | 14770309, 14770310
Y+Lat2 Utilized Transport | Sodium [extracellular space] + L-Threonine [cytosol] + L-Tryptophan [extracellular space] -> Sodium [cytosol] + L-Threonine [extracellular space] + L-Tryptophan [cytosol] | several | - | SLC7A6 | 14770309, 14770310
Y+Lat2 Utilized Transport | Sodium [extracellular space] + L-Threonine [extracellular space] + L-Tyrosine [cytosol] -> Sodium [cytosol] + L-Threonine [cytosol] + L-Tyrosine [extracellular space] | several | - | SLC7A6 | 14770309, 14770310
Y+Lat2 Utilized Transport | Sodium [extracellular space] + L-Threonine [cytosol] + L-Tyrosine [extracellular space] -> Sodium [cytosol] + L-Threonine [extracellular space] + L-Tyrosine [cytosol] | several | - | SLC7A6 | 14770309, 14770310
Y+Lat2 Utilized Transport | Sodium [extracellular space] + L-Threonine [extracellular space] + L-Valine [cytosol] -> Sodium [cytosol] + L-Threonine [cytosol] + L-Valine [extracellular space] | several | - | SLC7A6 | 14770309, 14770310
Y+Lat2 Utilized Transport | Sodium [extracellular space] + L-Threonine [cytosol] + L-Proline [extracellular space] -> Sodium [cytosol] + L-Threonine [extracellular space] + L-Proline [cytosol] | several | - | SLC7A6 | 14770309, 14770310
Y+Lat2 Utilized Transport | Sodium [extracellular space] + Ornithine [cytosol] + L-Threonine [extracellular space] -> Sodium [cytosol] + L-Threonine [cytosol] + Ornithine [extracellular space] | several | - | SLC7A6 | 14770309, 14770310
Y+Lat2 Utilized Transport | Sodium [extracellular space] + L-Threonine [cytosol] + L-Valine [extracellular space] -> Sodium [cytosol] + L-Threonine [extracellular space] + L-Valine [cytosol] | several | - | SLC7A6 | 14770309, 14770310
Y+Lat2 Utilized Transport | Sodium [extracellular space] + L-Threonine [extracellular space] + L-Histidine [cytosol] -> Sodium [cytosol] + L-Threonine [cytosol] + L-Histidine [extracellular space] | several | - | SLC7A6 | 14770309, 14770310
Y+Lat2 Utilized Transport | Sodium [extracellular space] + L-Threonine [cytosol] + L-Isoleucine [extracellular space] -> Sodium [cytosol] + L-Threonine [extracellular space] + L-Isoleucine [cytosol] | several | - | SLC7A6 | 14770309, 14770310
Y+Lat2 Utilized Transport | Sodium [extracellular space] + L-Threonine [extracellular space] + L-Citrulline [cytosol] -> Sodium [cytosol] + L-Threonine [cytosol] + L-Citrulline [extracellular space] | several | - | SLC7A6 | 14770309, 14770310
Amino Acid-Polyamine-Organocation (Apc) Tcdb:2.A.3.8.15 | L-Threonine [cytosol] + L-Lysine [extracellular space] -> L-Threonine [extracellular space] + L-Lysine [cytosol] | several | - | SLC7A9 | 14770309, 14770310
Major Facilitator (Mfs) Tcdb:2.A.1.44.1 | L-Threonine [extracellular space] <-> L-Threonine [cytosol] | several | - | SLC43A1 | 10049700, 10574970, 11389679, 11557028, 11564694, 12824232, 12930836, 14574404, 16288981, 911815
Y+Lat2 Utilized Transport | Sodium [extracellular space] + L-Tryptophan [extracellular space] + L-Valine [cytosol] -> Sodium [cytosol] + L-Tryptophan [cytosol] + L-Valine [extracellular space] | several | - | SLC7A6 | 14770309, 14770310
Y+Lat2 Utilized Transport | Sodium [extracellular space] + L-Tryptophan [cytosol] + L-Tyrosine [extracellular space] -> Sodium [cytosol] + L-Tyrosine [cytosol] + L-Tryptophan [extracellular space] | several | - | SLC7A6 | 14770309, 14770310
Y+Lat2 Utilized Transport | Sodium [extracellular space] + L-Serine [cytosol] + L-Tryptophan [extracellular space] -> Sodium [cytosol] + L-Serine [extracellular space] + L-Tryptophan [cytosol] | several | - | SLC7A6 | 14770309, 14770310
Y+Lat2 Utilized Transport | Sodium [extracellular space] + L-Serine [extracellular space] + L-Histidine [cytosol] -> Sodium [cytosol] + L-Serine [cytosol] + L-Histidine [extracellular space] | several | - | SLC7A6 | 14770309, 14770310
Y+Lat2 Utilized Transport | Sodium [extracellular space] + L-Serine [cytosol] + L-Tyrosine [extracellular space] -> Sodium [cytosol] + L-Serine [extracellular space] + L-Tyrosine [cytosol] | several | - | SLC7A6 | 14770309, 14770310
Y+Lat2 Utilized Transport | Sodium [extracellular space] + L-Serine [extracellular space] + L-Citrulline [cytosol] -> Sodium [cytosol] + L-Serine [cytosol] + L-Citrulline [extracellular space] | several | - | SLC7A6 | 14770309, 14770310
Y+Lat2 Utilized Transport | Sodium [extracellular space] + L-Serine [cytosol] + L-Valine [extracellular space] -> Sodium [cytosol] + L-Serine [extracellular space] + L-Valine [cytosol] | several | - | SLC7A6 | 14770309, 14770310
Major Facilitator (Mfs) Tcdb:2.A.18.8.1 | H+ [extracellular space] + L-Serine [extracellular space] -> H+ [cytosol] + L-Serine [cytosol] | several | - | SLC36A1 | 12748860
Major Facilitator (Mfs) Tcdb:2.A.1.44.1 | L-Serine [extracellular space] <-> L-Serine [cytosol] | several | - | SLC43A1 | 10049700, 10574970, 11389679, 11557028, 11564694, 12824232, 12930836, 14574404, 16288981, 911815
Y+Lat2 Utilized Transport | Sodium [extracellular space] + L-Tyrosine [extracellular space] + L-Valine [cytosol] -> Sodium [cytosol] + L-Tyrosine [cytosol] + L-Valine [extracellular space] | several | - | SLC7A6 | 14770309, 14770310
Y+Lat2 Utilized Transport | Sodium [extracellular space] + L-Tyrosine [cytosol] + L-Tryptophan [extracellular space] -> Sodium [cytosol] + L-Tryptophan [cytosol] + L-Tyrosine [extracellular space] | several | - | SLC7A6 | 14770309, 14770310
Y+Lat2 Utilized Transport | Sodium [extracellular space] + L-Tryptophan [cytosol] + L-Valine [extracellular space] -> Sodium [cytosol] + L-Tryptophan [extracellular space] + L-Valine [cytosol] | several | - | SLC7A6 | 14770309, 14770310
Y+Lat2 Utilized Transport | Sodium [extracellular space] + L-Histidine [cytosol] + L-Tryptophan [extracellular space] -> Sodium [cytosol] + L-Histidine [extracellular space] + L-Tryptophan [cytosol] | several | - | SLC7A6 | 14770309, 14770310
Transport of 3-Hydroxy-L-Kynurenine | L-Tryptophan [cytosol] + 3-Hydroxy-L-Kynurenine [extracellular space] <-> 3-Hydroxy-L-Kynurenine [cytosol] + L-Tryptophan [extracellular space] | several | - | SLC7A5 | -
Y+Lat2 Utilized Transport | Sodium [extracellular space] + L-Citrulline [cytosol] + L-Tryptophan [extracellular space] -> Sodium [cytosol] + L-Tryptophan [cytosol] + L-Citrulline [extracellular space] | several | - | SLC7A6 | 14770309, 14770310
Y+Lat2 Utilized Transport | Sodium [extracellular space] + Ornithine [cytosol] + L-Tyrosine [extracellular space] -> Sodium [cytosol] + L-Tyrosine [cytosol] + Ornithine [extracellular space] | several | - | SLC7A6 | 14770309, 14770310
Y+Lat2 Utilized Transport | Sodium [extracellular space] + L-Tyrosine [cytosol] + L-Valine [extracellular space] -> Sodium [cytosol] + L-Tyrosine [extracellular space] + L-Valine [cytosol] | several | - | SLC7A6 | 14770309, 14770310
Y+Lat2 Utilized Transport | Sodium [extracellular space] + L-Histidine [cytosol] + L-Tyrosine [extracellular space] -> Sodium [cytosol] + L-Histidine [extracellular space] + L-Tyrosine [cytosol] | several | - | SLC7A6 | 14770309, 14770310
Y+Lat2 Utilized Transport | Sodium [extracellular space] + L-Citrulline [cytosol] + L-Tyrosine [extracellular space] -> Sodium [cytosol] + L-Tyrosine [cytosol] + L-Citrulline [extracellular space] | several | - | SLC7A6 | 14770309, 14770310
Y+Lat2 Utilized Transport | Sodium [extracellular space] + Ornithine [cytosol] + L-Valine [extracellular space] -> Sodium [cytosol] + Ornithine [extracellular space] + L-Valine [cytosol] | several | - | SLC7A6 | 14770309, 14770310
Y+Lat2 Utilized Transport | Sodium [extracellular space] + L-Citrulline [cytosol] + L-Valine [extracellular space] -> Sodium [cytosol] + L-Valine [cytosol] + L-Citrulline [extracellular space] | several | - | SLC7A6 | 14770309, 14770310
Y+Lat2 Utilized Transport | Sodium [extracellular space] + Ornithine [cytosol] + L-Proline [extracellular space] -> Sodium [cytosol] + Ornithine [extracellular space] + L-Proline [cytosol] | several | - | SLC7A6 | 14770309, 14770310
Y+Lat2 Utilized Transport | Sodium [extracellular space] + L-Histidine [cytosol] + L-Proline [extracellular space] -> Sodium [cytosol] + L-Histidine [extracellular space] + L-Proline [cytosol] | several | - | SLC7A6 | 14770309, 14770310
Y+Lat2 Utilized Transport | Sodium [extracellular space] + L-Citrulline [cytosol] + L-Proline [extracellular space] -> Sodium [cytosol] + L-Proline [cytosol] + L-Citrulline [extracellular space] | several | - | SLC7A6 | 14770309, 14770310
Y+Lat2 Utilized Transport | Sodium [extracellular space] + Ornithine [cytosol] + L-Asparagine [extracellular space] -> Sodium [cytosol] + L-Asparagine [cytosol] + Ornithine [extracellular space] | several | - | SLC7A6 | 14770309, 14770310
Y+Lat2 Utilized Transport | Sodium [extracellular space] + Ornithine [cytosol] + L-Isoleucine [extracellular space] -> Sodium [cytosol] + L-Isoleucine [cytosol] + Ornithine [extracellular space] | several | - | SLC7A6 | 14770309, 14770310
Y+Lat2 Utilized Transport | Sodium [extracellular space] + L-Histidine [cytosol] + L-Methionine [extracellular space] -> Sodium [cytosol] + L-Methionine [cytosol] + L-Histidine [extracellular space] | several | - | SLC7A6 | 14770309, 14770310
Y+Lat2 Utilized Transport | Sodium [extracellular space] + L-Citrulline [cytosol] + L-Methionine [extracellular space] -> Sodium [cytosol] + L-Methionine [cytosol] + L-Citrulline [extracellular space] | several | - | SLC7A6 | 14770309, 14770310
Y+Lat2 Utilized Transport | Sodium [extracellular space] + L-Histidine [cytosol] + L-Isoleucine [extracellular space] -> Sodium [cytosol] + L-Histidine [extracellular space] + L-Isoleucine [cytosol] | several | - | SLC7A6 | 14770309, 14770310
Y+Lat2 Utilized Transport | Sodium [extracellular space] + L-Citrulline [cytosol] + L-Isoleucine [extracellular space] -> Sodium [cytosol] + L-Isoleucine [cytosol] + L-Citrulline [extracellular space] | several | - | SLC7A6 | 14770309, 14770310
Y+Lat2 Utilized Transport | Sodium [extracellular space] + L-Histidine [cytosol] + L-Leucine [extracellular space] -> Sodium [cytosol] + L-Histidine [extracellular space] + L-Leucine [cytosol] | several | - | SLC7A6 | 14770309, 14770310
Y+Lat2 Utilized Transport | Sodium [extracellular space] + L-Citrulline [cytosol] + L-Leucine [extracellular space] -> Sodium [cytosol] + L-Leucine [cytosol] + L-Citrulline [extracellular space] | several | - | SLC7A6 | 14770309, 14770310
Major Facilitator (Mfs) Tcdb:2.A.1.44.1 | L-Homoserine [extracellular space] <-> L-Homoserine [cytosol] | several | - | SLC43A1 | 10049700, 10574970, 11389679, 11557028, 11564694, 12824232, 12930836, 14574404, 16288981, 911815
Y+Lat2 Utilized Transport | Sodium [extracellular space] + L-Citrulline [cytosol] + L-Homoserine [extracellular space] -> Sodium [cytosol] + L-Homoserine [cytosol] + L-Citrulline [extracellular space] | several | - | SLC7A6 | 14770309, 14770310
Y+Lat2 Utilized Transport | Sodium [extracellular space] + L-Cysteine [extracellular space] + L-Histidine [cytosol] -> Sodium [cytosol] + L-Cysteine [cytosol] + L-Histidine [extracellular space] | several | - | SLC7A6 | 14770309, 14770310
Y+Lat2 Utilized Transport | Sodium [extracellular space] + L-Cysteine [extracellular space] + L-Citrulline [cytosol] -> Sodium [cytosol] + L-Cysteine [cytosol] + L-Citrulline [extracellular space] | several | - | SLC7A6 | 14770309, 14770310
Y+Lat2 Utilized Transport | Sodium [extracellular space] + L-Asparagine [extracellular space] + L-Histidine [cytosol] -> Sodium [cytosol] + L-Asparagine [cytosol] + L-Histidine [extracellular space] | several | - | SLC7A6 | 14770309, 14770310
L-Aspartate Transport via Na, H Symport And K Antiport | H+ [extracellular space] + 3 Sodium [extracellular space] + Potassium [cytosol] + L-Aspartate [extracellular space] -> H+ [cytosol] + 3 Sodium [cytosol] + L-Aspartate [cytosol] + Potassium [extracellular space] | several | - | SLC1A6 or SLC1A1 or SLC1A3 or SLC1A2 or SLC1A7 | 14530974
Na+/Ca2+-K+ Antiport | 4 Sodium [cytosol] + Potassium [extracellular space] + Calcium [extracellular space] <-> 4 Sodium [extracellular space] + Potassium [cytosol] + Calcium [cytosol] | several | - | SLC24A4 or SLC24A3 or SLC24A1 or SLC24A4 or SLC24A2 or SLC24A4 | 10484410, 10662833, 11294880, 12379639, 14770312, 9478004
Calcium / Sodium Antiporter (1:3), Reversible | 3 Sodium [extracellular space] + Calcium [cytosol] <-> 3 Sodium [cytosol] + Calcium [extracellular space] | several | 3.6.3.6 | SLC8A3 or SLC8A3 or SLC8A3 or SLC8A1 or SLC8A3 or SLC8A3 or SLC8A2 or SLC8A3 | 12406570, 2484986
Na+/Ca2+-NH4+ Antiport | 4 Sodium [cytosol] + Ammonium [extracellular space] + Calcium [extracellular space] <-> Ammonium [cytosol] + 4 Sodium [extracellular space] + Calcium [cytosol] | several | - | SLC24A1 or SLC24A2 | 10484410, 10662833, 11294880, 12379639, 14770312, 9478004
Calcium (Ca+2) Transport via Diffusion (Extracellular to Cytosol) | Calcium [extracellular space] <-> Calcium [cytosol] | several | 3.6.3.8 | - | 21749716
Major Facilitator (Mfs) Tcdb:2.A.1.13.1 | Propionate [cytosol] + Formate [extracellular space] <-> Formate [cytosol] + Propionate [extracellular space] | several | - | SLC16A1 | 12739169
Organic Anion Transporter 5 Utilized Transport | Leukotriene C4 [extracellular space] <-> Leukotriene C4 [cytosol] | several | - | SLC22A10 | 11023036, 12739169, 12856180, 12883891, 1554704, 18021224, 4553030, 793184, 8725559, 8781017
Vesicular Transport | H2O [peroxisome] + ATP [peroxisome] + Taurocholic acid [peroxisome] -> H+ [peroxisome] + ADP [peroxisome] + Orthophosphate [peroxisome] + Taurocholic acid [extracellular space] | several | - | - | 12663868, 14716480, 15209530, 15297262, 1599411, 17416343, 9068608
Na (+)Bile Acid Symporter Active Transport | Sodium [extracellular space] + Taurocholic acid [extracellular space] -> Sodium [cytosol] + Taurocholic acid [cytosol] | several | - | SLC10A1 | 6469982
Vesicular Transport | H2O [peroxisome] + ATP [peroxisome] + Taurochenodeoxycholate [peroxisome] -> H+ [peroxisome] + ADP [peroxisome] + Orthophosphate [peroxisome] + Taurochenodeoxycholate [extracellular space] | several | - | - | 15297262, 17416343
Transport Reaction | Xanthurenic Acid [cytosol] <-> Xanthurenic Acid [extracellular space] | several | - | - | 18124509, 6027578
Concentrative Nucleoside Transporter (Cnt) Tcdb:2.A.41.2.3 | Sodium [extracellular space] + 2-Deoxyadenosine [extracellular space] -> Sodium [cytosol] + 2-Deoxyadenosine [cytosol] | several | - | SLC28A1 or SLC28A3 | 10772724, 12856181
Concentrative Nucleoside Transporter (Cnt) Tcdb:2.A.41.2.3 | Sodium [extracellular space] + Deoxycytidine [extracellular space] -> Sodium [cytosol] + Deoxycytidine [cytosol] | several | - | SLC28A1 or SLC28A3 | 10772724, 12856181
Concentrative Nucleoside Transporter (Cnt) Tcdb:2.A.41.2.4 | Sodium [extracellular space] + Deoxyguanosine [extracellular space] -> Sodium [cytosol] + Deoxyguanosine [cytosol] | several | - | SLC28A2 or SLC28A3 | 10772724, 12856181
Vesicular Transport | Cholesterol [extracellular space] <-> Cholesterol [cytosol] | several | - | - | 10772724, 12856181
Active Transport | H+ [extracellular space] + Citrate [extracellular space] <-> H+ [cytosol] + Citrate [cytosol] | several | - | - | 10049700, 10574970, 11389679, 11557028, 11564694, 12824232, 12930836, 14574404, 16288981, 911815
Tcdb:2.A.47.1.9 Tcdb:2.A.29.7.2 | Sodium [extracellular space] + Citrate [extracellular space] -> Sodium [cytosol] + Citrate [cytosol] | several | - | SLC25A1 or SLC13A5 | 10049700, 10574970, 11389679, 11557028, 11564694, 12824232, 12930836, 14574404, 16288981, 911815
Postulated Transport Reaction | Riboflavin [extracellular space] <-> Riboflavin [cytosol] | several | - | - | 10049700, 10574970, 11389679, 11557028, 11564694, 12824232, 12930836, 14574404, 16288981, 911815
ATP Exporter (ATP-E) Tcdb:9.A.6.1.1 | ATP [cytosol] <-> ATP [extracellular space] | several | - | - | 10913128, 11147574, 11557556, 12269403, 14613890, 15210701, 15958381, 17124168, 179827, 18697206, 3031070, 3244197, 9305892
Major Facilitator (Mfs) Tcdb:2.A.18.6.3 | Sodium [extracellular space] + L-Aspartate [extracellular space] -> Sodium [cytosol] + L-Aspartate [cytosol] | several | - | SLC38A3 | 10823827
Major Facilitator (Mfs) Tcdb:2.A.18.6.3 | Sodium [extracellular space] + L-Glutamate [extracellular space] -> Sodium [cytosol] + L-Glutamate [cytosol] | several | - | SLC38A3 | 10823827
Facilitated Diffusion | Orthophosphate [cytosol] -> Orthophosphate [extracellular space] | several | - | - | 10938543, 11493685, 12713833, 12747791, 14640555, 17259996, 17504134, 17826101, 7011879, 7672338
Utilized Transport | Reduced Glutathione [cytosol] -> Reduced Glutathione [extracellular space] | several | - | - | 15845416
Glycoside-Pentoside-Hexuronide (Gph):Cation Symporter Tcdb:2.A.28.1.1 | 2 Sodium [extracellular space] + Chenodeoxycholate [extracellular space] -> 2 Sodium [cytosol] + Chenodeoxycholate [cytosol] | several | - | SLC10A1 | 11076396, 11819755, 17404808, 6384004

Subsystem: Transport, extracellular